Inositol phosphate metabolism in Acinetobacter lwoffii NCTC 5866
Subsystem of AGORA2 Acinetobacter lwoffii NCTC 5866, a genome-scale metabolic model of Acinetobacter lwoffii NCTC 5866, version 2.01. It holds 8 reactions and 10 genes.

reaction | equation | compartment | EC | gene rule | PMID
1-Phosphatidyl-1D-Myo-Inositol-3, 4-Bisphosphate 4-Phosphohydrolase | H2O + 1-phosphatidyl-1D-myo-inositol 3,4-bisphosphate(5-) → 1-phosphatidyl-1D-myo-inositol 3-phosphate(3-) + phosphate | cytosol | 3.1.3.66 | P800_RS03710 | -
Inositol-1, 4, 5-Trisphosphate 3-Kinase | ATP + 1D-myo-inositol 1,4,5-trisphosphate(6-) → ADP + H+ + 1D-myo-inositol 1,3,4,5-tetrakisphosphate(8-) | cytosol | - | lpxK [WP_004645471.1] or P800_RS06730 | -
Myo-Inositol 1-Phosphatase | H2O + 1D-myo-inositol 1-phosphate(2-) → myo-inositol + phosphate | cytosol | 3.1.3.25 | P800_RS14395 | -
Inositol-3, 4-Bisphosphate 4-Phosphatase | H2O + 1D-myo-Inositol 3,4-bisphosphate → 1D-myo-inositol 3-phosphate(2-) + phosphate | cytosol | 3.1.3.66 | P800_RS03710 | -
Myo-Inositol 3-Phosphatase | H2O + 1D-myo-inositol 3-phosphate(2-) → myo-inositol + phosphate | cytosol | 3.1.3.25 | P800_RS14395 | -
Myo-Inositol 4-Phosphatase | H2O + 1D-myo-inositol 4-phosphate(2-) → myo-inositol + phosphate | cytosol | 3.1.3.25 | P800_RS14395 | -
myo-Inositol-hexakisphosphate 6-phosphohydrolase | H2O + myo-inositol hexakisphosphate(12-) ⇌ myo-inositol 1,3,4,5,6-pentakisphosphate(10-) + phosphate | cytosol | - | P800_RS03305 or P800_RS01080 or P800_RS12245 or P800_RS10890 or thrH [WP_004646225.1] | -
ATP:1-phosphatidyl-1D-myo-inositol-4-phosphate 5-phosphotransferase | ATP + 1-phosphatidyl-1D-myo-inositol 4-phosphate(3-) ⇌ ADP + H+ + phosphatidylinositol 4,5-bisphosphate | cytosol | - | aroK [WP_004644955.1] | -

Genes: P800_RS03710, lpxK, P800_RS06730, P800_RS14395, P800_RS03305, P800_RS01080, P800_RS12245, P800_RS10890, thrH, aroK